Bacterial secretion system - Brucella suis bv. 2 PT09172
KEGG pathway bsuv03070
Organism: Brucella suis bv. 2 PT09172 (Prokaryotes > Bacteria > Alphaproteobacteria > Brucella)
Derived from the reference map by orthology, which does not show that the pathway is active here.
Class: Environmental Information Processing > Membrane transport

Genes
- BSPT2_I0755: Type I secretion outer membrane protein, TolC precursor [K12340]
- BSPT2_I0812: Protein-export membrane protein SecD / Protein-export membrane protein SecF [K12257]
- secD (BSPT2_I0372): Protein-export membrane protein SecD / Protein-export membrane protein SecF [K12257]
- BSPT2_I0449: Preprotein translocase subunit SecE [K03073]
- secG (BSPT2_I0562): Preprotein translocase subunit SecG [K03075]
- secY (BSPT2_I0484): Preprotein translocase secY subunit [K03076]
- BSPT2_I0814: Preprotein translocase subunit YajC [K03210]
- BSPT2_II0978: Inner membrane protein translocase component YidC, long form [K03217]
- secA (BSPT2_I1746): Protein export cytoplasm protein SecA ATPase RNA helicase [K03070; EC 7.4.2.8]
- ftsY (BSPT2_I1735): Signal recognition particle receptor protein FtsY (alpha subunit) [K03110]
- BSPT2_I1870: Protein export cytoplasm chaperone protein (SecB, maintains protein to be exported in unfolded state) [K03071]
- ffh (BSPT2_II1260): Signal recognition particle, subunit Ffh SRP54 [K03106; EC 3.6.5.4]
- BSPT2_I0824: Twin-arginine translocation protein TatA [K03116]
- BSPT2_I0823: Twin-arginine translocation protein TatB [K03117]
- BSPT2_I0822: Twin-arginine translocation protein TatC [K03118]
- BSPT2_II0036: Bores hole in peptidoglycan layer allowing type IV secretion complex assembly to occur (VirB1) [K03194]
- BSPT2_II0035: Major pilus subunit of type IV secretion complex (VirB2) [K03197]
- BSPT2_II0034: Inner membrane protein forms channel for type IV secretion of T-DNA complex (VirB3) [K03198]
- BSPT2_II0032: Minor pilin of type IV secretion complex (VirB5) [K03200]
- BSPT2_II0029: Forms the bulk of type IV secretion complex that spans outer membrane and periplasm (VirB9) [K03204]
- BSPT2_II0031: Inner membrane protein of type IV secretion of T-DNA complex, VirB6 [K03201]
- BSPT2_II0030: Inner membrane protein forms channel for type IV secretion of T-DNA complex, VirB8 [K03203]
- BSPT2_II0028: Inner membrane protein forms channel for type IV secretion of T-DNA complex (VirB10) [K03195]
- BSPT2_II0033: ATPase provides energy for both assembly of type IV secretion complex and secretion of T-DNA complex (VirB4) [K03199; EC 7.4.2.8]
- BSPT2_II0027: ATPase required for both assembly of type IV secretion complex and secretion of T-DNA complex, VirB11 [K03196; EC 7.4.2.8]
